Nitrogen cycle - Aquifex aeolicus
KEGG pathway aae01310
Organism: Aquifex aeolicus (Prokaryotes > Bacteria > Aquificota > Aquifex)
Derived from the reference map by orthology, which does not show that the pathway is active here.
Class: Pathway map

This map is essentially the same as map00910 Nitrogen metabolism, but an emphasis here is how chemical compounds are transformed as a biogeochemical cycle and how different microorganisms are involved in specific transformation processes represented by KEGG module M numbers. They include: nitrogen fixation of converting atmospheric nitrogen to ammonia by diazotrophs, such as Rhizobium and Klebsiella, nitrification or oxidation of ammonia to nitrite and nitrate by denitrifying bacteria, such as Nitrosospira, denitrification or reduction of nitrate ultimately to molecular nitrogen by denitrifying bacteria, such as Pseudomonas, dissimilatory nitrate reduction from nitrate to ammonia by many bacteria including Enterobacteria, and annamox or anaerobic ammonium oxidation for conversion of nitrite and ammonium ion directly to molecular nitrogen by certain Planctomycetota. In the nitrogen cycle, eukaryotes are involved only in the energy-consuming assimilatory nitrate reduction. More details of organism groups responsible for each transformation step can be viewed from Taxonomy mapping.

Reactions:
- Nitrate => Nitrite. Nitrite + H2O + 2 Oxidized ferredoxin <=> Nitrate + 2 Reduced ferredoxin (R00791, EC 1.7.7.2). Catalysed by ferredoxin-nitrate reductase: narB (aq_217).
